Alanine and aspartate metabolism in Escherichia coli P0305260 15
Subsystem of AGORA2 Escherichia coli P0305260 15, a genome-scale metabolic model of Escherichia coli P0305260 15, version 2.01. It holds 10 reactions and 13 genes.

1. Alanine Racemase, EC 5.1.1.1
   L-alanine <-> D-alanine  (cytosol)
   Genes: 1116088.3.1261.peg or 1116088.3.4288.peg

2. D-alanine--D-alanine ligase (EC 6.3.2.4)
   2 D-alanine + ATP -> ADP + D-Alanyl-D-alanine + H+ + phosphate  (cytosol)

3. D-Amino acid dehydrogenase, EC 1.4.99.1
   D-alanine + FAD + H2O -> FADH2 + Ammonium + Pyruvate  (cytosol)
   Genes: ECP030526015_RS06480

4. Argininosuccinate Lyase, EC 4.3.2.1
   N(omega)-(L-Arginino)succinate <-> L-arginine + Fumarate  (cytosol)
   Genes: 1116088.3.1223_25.peg or 1116088.3.4229_26.peg

5. Argininosuccinate Synthase, EC 6.3.4.5
   L-aspartate + ATP + L-citrulline -> AMP + N(omega)-(L-Arginino)succinate + H+ + Diphosphate  (cytosol)
   Genes: 1116088.3.3366_23.peg

6. Asparagine Synthase (Glutamine-Hydrolysing), EC 6.3.5.4
   L-aspartate + ATP + L-glutamine + H2O -> AMP + L-asparagine + L-glutamate + H+ + Diphosphate  (cytosol)
   Genes: 1116088.3.738_11.peg

7. L-Asparagine Amidohydrolase / Cyanoamino Acid Metabolism / Nitrogen Metabolism Ec:3.5.1.1 Ec:3.5.1.38
   L-asparagine + H2O -> L-aspartate + Ammonium  (cytosol)
   Genes: 1116088.3.1857_16.peg or 1116088.3.3122_15.peg

8. asparagine synthetase, EC 6.3.1.1
   L-aspartate + ATP + Ammonium -> AMP + L-asparagine + H+ + Diphosphate  (cytosol)
   Genes: 1116088.3.4018.peg

9. L-aspartase, EC 4.3.1.1
   L-aspartate -> Fumarate + Ammonium  (cytosol)
   Genes: ECP030526015_RS22435

10. Aspartate Transaminase, EC 2.6.1.1
   2-Oxoglutarate + L-aspartate <-> L-glutamate + Oxaloacetate  (cytosol)
   Genes: 1116088.3.1013.peg or 1116088.3.1525.peg

Genes: 1116088.3.1261.peg, 1116088.3.4288.peg, 1116088.3.1223_25.peg, 1116088.3.4229_26.peg, 1116088.3.3366_23.peg, 1116088.3.738_11.peg, 1116088.3.4018.peg, ECP030526015_RS22435, 1116088.3.1013.peg, 1116088.3.1525.peg, ECP030526015_RS06480, 1116088.3.1857_16.peg, 1116088.3.3122_15.peg